One subsystem of Path2Models BMID000000142521, a genome-scale metabolic model of Corynebacterium glutamicum (strain ATCC 13032 / DSM 20300 / JCM 1318 / LMG 3730 / NCIMB 10025): 20 reactions and 19 genes.
The model assigns no subsystems; reactions are grouped by the KEGG pathway of their KEGG reaction, so a group may be only a fragment of its pathway. Arrows are two-way because the pipeline did not curate directions.

1. ATP:D-glucose 6-phosphotransferase, EC 2.7.1.1, 2.7.1.2
   H(+) + beta-D-glucose 6-phosphate(2-) + ADP ⇌ ATP + D-glucopyranose  (intracellular)
   Genes: cg2399

2. 1D-myo-inositol-3-phosphate lyase (isomerizing), EC 5.5.1.4
   beta-D-glucose 6-phosphate(2-) ⇌ 1D-myo-inositol 3-phosphate(2-)  (intracellular)
   Genes: cg3323 or MetaCyc_GJDM_2977_MONOMER

3. 1D-myo-Inositol 3-phosphate phosphohydrolase, EC 3.1.3.25
   H2O + 1D-myo-inositol 3-phosphate(2-) ⇌ myo-inositol + phosphate  (intracellular)
   Genes: cg2090 or cg2298 or MetaCyc_GJDM_841_MONOMER

4. myo-Inositol:NAD+ 2-oxidoreductase, EC 1.1.1.18
   H(+) + NADH(2-) + 2,4,6/3,5-pentahydroxycyclohexanone ⇌ myo-inositol + NAD(+)  (intracellular)
   Genes: cg0204 or cg2313 or cg3391 or cg3392

5. dTDP-6-deoxy-L-talose:NADP+ 4-oxidoreductase, EC 1.1.1.133, 1.1.1.134
   H(+) + dTDP-4-dehydro-6-deoxy-L-mannose(2-) + NADPH ⇌ NADP(+) + dTDP-6-deoxy-beta-L-mannose  (intracellular)
   Genes: cg0402 or MetaCyc_GJDM_344_MONOMER

6. R05516
   dTDP-6-deoxy-beta-L-mannose ⇌ dTDP-L-dihydrostreptose(2-)  (intracellular)

7. dTDP-L-dihydrostreptose:streptidine-6-phosphate dihydrostreptosyltransferase, EC 2.4.2.27
   H(+) + dTDP + O-(1->4)-alpha-L-dihydrostreptosylstreptidine 6-phosphate zwitterion ⇌ streptidine 6-phosphate + dTDP-L-dihydrostreptose(2-)  (intracellular)

8. R05547
   1D-3-amino-1-guanidino-1,3-dideoxy-scyllo-inositol 6-phosphate + L-argininium(1+) ⇌ L-ornithinium(1+) + streptidine 6-phosphate  (intracellular)

9. L-Arginine:1-amino-1-deoxy-scyllo-inositol-4-phosphate amindinotransferase, EC 2.1.4.2
   L-ornithinium(1+) + 1-guanidino-1-deoxy-scyllo-inositol 4-phosphate(1-) ⇌ 1-ammonio-1-deoxy-scyllo-inositol 4-phosphate(1-) + L-argininium(1+)  (intracellular)

10. ATP:1-amino-1-deoxy-scyllo-inositol 4-phosphotransferase, EC 2.7.1.65
   H(+) + 1-ammonio-1-deoxy-scyllo-inositol 4-phosphate(1-) + ADP ⇌ 1-ammonio-1-deoxy-scyllo-inositol + ATP  (intracellular)

11. dTDP-4-dehydro-6-deoxy-D-glucose 3,5-epimerase, EC 5.1.3.13
   dTDP-4-dehydro-6-deoxy-L-mannose(2-) ⇌ dTDP-4-dehydro-6-deoxy-alpha-D-glucose  (intracellular)
   Genes: cg0402 or MetaCyc_GJDM_344_MONOMER

12. dTDPglucose 4,6-hydro-lyase, EC 4.2.1.46
   H2O + dTDP-4-dehydro-6-deoxy-alpha-D-glucose ⇌ dTDP-alpha-D-glucose  (intracellular)
   Genes: cg0391 or cg0403 or cg0417 or MetaCyc_GJDM_345_MONOMER

13. dTTP:alpha-D-glucose-1-phosphate thymidylyltransferase, EC 2.7.7.24, 2.7.7.33
   H(+) + diphosphate(3-) + dTDP-alpha-D-glucose ⇌ H(+) + dTTP(3-) + alpha-D-glucose 1-phosphate(2-)  (intracellular)
   Genes: cg0401 or MetaCyc_GJDM_343_MONOMER

14. alpha-D-Glucose 1-phosphate 1,6-phosphomutase, EC 5.4.2.2, 5.4.2.5
   beta-D-glucose 6-phosphate(2-) ⇌ alpha-D-glucose 1-phosphate(2-)  (intracellular)
   Genes: cg2800

15. ATP:1D-1-guanidino-3-amino-1,3-dideoxy-scyllo-inositol 6-phosphotransferase, EC 2.7.1.-
   H(+) + 1D-3-amino-1-guanidino-1,3-dideoxy-scyllo-inositol 6-phosphate + ADP ⇌ ATP + 1D-3-ammmonio-1-guanidiniumyl-1,3-dideoxy-scyllo-inositol(2+)  (intracellular)

16. 1D-1-Guanidino-3-amino-1,3-dideoxy-scyllo-inositol:pyruvate aminotransferase, EC 2.6.1.56
   pyruvate + 1D-3-ammmonio-1-guanidiniumyl-1,3-dideoxy-scyllo-inositol(2+) ⇌ L-alanine zwitterion + 1D-1-guanidiniumyl-1-deoxy-3-dehydro-scyllo-inositol(1+)  (intracellular)

17. R08843
   2 H(+) + 1D-1-guanidiniumyl-1-deoxy-3-dehydro-scyllo-inositol(1+) ⇌ 1-guanidiniumyl-1-deoxy-scyllo-inositol(1+)  (intracellular)

18. 1-Guanidino-1-deoxy-scyllo-inositol-4-phosphate 4-phosphohydrolase, EC 3.1.3.40
   H2O + 1-guanidino-1-deoxy-scyllo-inositol 4-phosphate(1-) ⇌ 1-guanidiniumyl-1-deoxy-scyllo-inositol(1+) + phosphate  (intracellular)

19. ATP:streptomycin 6-phosphotransferase, EC 2.7.1.72
   H(+) + streptomycin 6-phosphate(1+) + ADP ⇌ streptomycin(3+) + ATP  (intracellular)

20. Streptomycin-6-phosphate phosphohydrolase, EC 3.1.3.39
   H2O + streptomycin 6-phosphate(1+) ⇌ streptomycin(3+) + phosphate  (intracellular)

Genes: cg2399, cg2090, cg2298, MetaCyc_GJDM_841_MONOMER, cg3323, MetaCyc_GJDM_2977_MONOMER, cg0402, MetaCyc_GJDM_344_MONOMER, cg0391, cg0403, cg0417, MetaCyc_GJDM_345_MONOMER, cg0401, MetaCyc_GJDM_343_MONOMER, cg2800, cg0204, cg2313, cg3391, cg3392

Subsystem: Streptomycin biosynthesis